One subsystem of 1973156.3 (emmamglass/bacterialvaginosis_interactions), a genome-scale metabolic model of Gardnerella sp. KA00735: 8 reactions and 7 genes.
The model file names no subsystems; reactions are grouped by the subsystem or pathway that their identifiers have in BiGG, VMH, KEGG or MetaCyc, so a group may be only a fragment of its pathway.
Gene identifiers with a prefix, such as gvg:HMPREF0421_20554, appear to be sequence matches in KEGG and can belong to other species.

reaction | equation | compartment | EC | gene rule | PMID
Hydroxyethylthiazole Kinase | 4-Methyl-5--2-hydroxyethyl-thiazole + ATP <=> 4-Methyl-5--2-phosphoethyl-thiazole + ADP + H+ | cytosol | 2.7.1.50 | gvg:HMPREF0421_20554 or gvh:HMPREF9231_0090 | -
glycine oxidase | Glycine => Iminoglycine + 2 H+ | cytosol | 1.4.3.19 | gva:HMPREF0424_1286 | -
Thiamin Hydrolase | Toxopyrimidine + 4-Methyl-5--2-hydroxyethyl-thiazole => H2O + Thiamin | cytosol | 3.5.99.2 | gvh:HMPREF9231_0569 | -
Thiamine Pyrophosphokinase | Thiamin + ATP <=> AMP + TPP + H+ | cytosol | 2.7.6.2 | gva:HMPREF0424_0473 | -
Thiamin Diphosphate Phosphohydrolase | H2O + TPP <=> Phosphate + H+ + Thiamine phosphate | cytosol | 3.6.1.15 | psuu:Psuf_007680 | -
Rxnqt-4191.D | Thiamine phosphate + H2O => Phosphate + H+ + Thiamin | cytosol | 3.1.3.-, 3.1.3.100, 3.1.3.2 | psuu:Psuf_007680 | -
Hydroxymethylpyrimidine Kinase (Phosphorylating) | ATP + Toxopyrimidine <=> ADP + H+ + 4-Amino-5-phosphomethyl-2-methylpyrimidine | cytosol | 2.7.1.49 | gvg:HMPREF0421_20209 | -
Hydroxymethylpyrimidine Phosphokinase | 4-Amino-5-phosphomethyl-2-methylpyrimidine + ATP <=> 4-Amino-2-methyl-5-diphosphomethylpyrimidine + ADP | cytosol | 2.7.4.7 | gvg:HMPREF0421_20209 | -

Genes: gva:HMPREF0424_0473, gvg:HMPREF0421_20554, gvh:HMPREF9231_0090, gva:HMPREF0424_1286, gvh:HMPREF9231_0569, gvg:HMPREF0421_20209, psuu:Psuf_007680

Subsystem: Thiamine metabolism